Path2Models BMID000000142756: Purine metabolism
Organism: Streptococcus suis D9
79 reactions and 51 genes.
The model assigns no subsystems; reactions are grouped by the KEGG pathway of their KEGG reaction, so a group may be only a fragment of its pathway. Arrows are two-way because the pipeline did not curate directions.

1. ATP:pyruvate 2-O-phosphotransferase (MNXR4545_i), EC 2.7.1.40
   pyruvate + ATP <-> H(+) + ADP + phosphoenolpyruvate  (intracellular)
   Genes: SSUD9_1429 or SSUD9_0988

2. GTP:pyruvate 2-O-phosphotransferase (MNXR59149_i), EC 2.7.1.40
   H(+) + pyruvate + GTP <-> H(+) + GDP(2-) + phosphoenolpyruvate  (intracellular)
   Genes: SSUD9_1429 or SSUD9_0988

3. 2'-Deoxyguanosine 5'-diphosphate:oxidized-thioredoxin 2'-oxidoreductase (MNXR55888_i), EC 1.17.4.1
   thioredoxin + GDP(2-) <-> thioredoxin disulfide + H2O + dGDP  (intracellular)
   Genes: SSUD9_1365 or SSUD9_1366

4. ATP:dGMP phosphotransferase (MNXR55214_i), EC 2.7.4.12, 2.7.4.8
   dGDP + ADP <-> ATP + dGMP(2-)  (intracellular)
   Genes: SSUD9_0440

5. 2'-Deoxyguanosine 5'-monophosphate phosphohydrolase (MNXR3881_i), EC 3.1.3.2, 3.1.3.31, 3.1.3.5, 3.1.3.6, 3.6.1.11
   H2O + dGMP(2-) <-> 2'-deoxyguanosine + phosphate  (intracellular)
   Genes: SSUD9_1529

6. Deoxyguanosine:orthophosphate ribosyltransferase (MNXR4525_i), EC 2.4.2.1, 2.4.2.4
   guanine + 2-deoxy-alpha-D-ribose 1-phosphate(2-) <-> 2'-deoxyguanosine + phosphate  (intracellular)
   Genes: SSUD9_1456 or SSUD9_1457

7. ATP:deoxyguanosine 5'-phosphotransferase (MNXR1527_i), EC 2.7.1.113, 2.7.1.74
   H(+) + dGMP(2-) + ADP <-> ATP + 2'-deoxyguanosine  (intracellular)
   Genes: SSUD9_1529

8. 2'-Deoxyguanosine 5'-triphosphate diphosphohydrolase (MNXR3894_i), EC 3.5.4.25, 3.6.1.-, 3.6.1.19, 3.6.1.23, 3.6.1.55, 3.6.1.56
   H2O + dGTP(3-) <-> H(+) + diphosphate(3-) + dGMP(2-)  (intracellular)
   Genes: SSUD9_1714

9. 5-phosphoribosylamine:diphosphate phospho-alpha-D-ribosyltransferase (glutamate-amidating) (MNXR55597_i), EC 2.4.2.14
   H2O + L-glutamine zwitterion + 5-phosphoribosyl diphosphate <-> diphosphate(3-) + 5-phosphonato-D-ribosylaminium(1-) + L-glutamate  (intracellular)
   Genes: SSUD9_0030

10. Xanthosine-5'-phosphate:L-glutamine amido-ligase (AMP-forming) (MNXR32727_i), EC 6.3.4.1, 6.3.5.2
   H2O + 5'-xanthylate(2-) + ATP + L-glutamine zwitterion <-> 2 H(+) + diphosphate(3-) + GMP(3-) + AMP + L-glutamate  (intracellular)
   Genes: SSUD9_1008

11. 5'-Phosphoribosylformylglycinamide:L-glutamine amido-ligase (ADP-forming) (MNXR55855_i), EC 6.3.5.3
   H2O + ATP + L-glutamine zwitterion + N(2)-formyl-N(1)-(5-phospho-D-ribosyl)glycinamide(2-) <-> H(+) + 2-(Formamido)-N1-(5-prime-phosphoribosyl)acetamidine + ADP + L-glutamate + phosphate  (intracellular)
   Genes: SSUD9_0029

12. 2-(Formamido)-N1-(5-phosphoribosyl)acetamidine cyclo-ligase (ADP-forming) (MNXR55853_i), EC 6.3.3.1
   H(+) + ATP + 2-(Formamido)-N1-(5-prime-phosphoribosyl)acetamidine <-> H(+) + 5-amino-1-(5-phosphonato-D-ribosyl)imidazol-3-ium + ADP + phosphate  (intracellular)
   Genes: SSUD9_0031

13. 5-amino-1-(5-phospho-D-ribosyl)imidazole:carbon-dioxide ligase (ADP-forming) (MNXR590_i), EC 6.3.4.18
   2 H(+) + 5-carboxylatoamino-1-(5-O-phosphonato-D-ribosyl)imidazole(3-) + ADP + phosphate <-> ATP + 5-amino-1-(5-phosphonato-D-ribosyl)imidazol-3-ium + bicarbonate  (intracellular)
   Genes: SSUD9_0040

14. inosine-5'-phosphate:NADP+ oxidoreductase (aminating) (MNXR2787_i), EC 1.6.6.8, 1.7.1.7
   2 H(+) + GMP(3-) + NADPH <-> IMP(2-) + NH4(+) + NADP(+)  (intracellular)
   Genes: SSUD9_0966

15. IMP:L-aspartate ligase (GDP-forming) (MNXR54990_i), EC 6.3.4.4
   H(+) + IMP(2-) + L-aspartate(1-) + GTP <-> 2 H(+) + GDP(2-) + N(6)-(1,2-dicarboxylatoethyl)-AMP(4-) + phosphate  (intracellular)
   Genes: SSUD9_1985

16. N6-(1,2-dicarboxyethyl)AMP AMP-lyase (fumarate-forming) (MNXR514_i), EC 4.3.2.2
   AMP + fumarate(2-) <-> N(6)-(1,2-dicarboxylatoethyl)-AMP(4-)  (intracellular)
   Genes: SSUD9_0042

17. ATP:GMP phosphotransferase (MNXR55568_i), EC 2.7.4.8
   H(+) + GMP(3-) + ATP <-> GDP(2-) + ADP  (intracellular)
   Genes: SSUD9_0440

18. polyribonucleotide:phosphate guanylyltransferase (MNXR59154_i), EC 2.7.7.8
   A 3'-phosphopolynucleotide + phosphate <-> GDP(2-) + A 3'-phosphopolynucleotide  (intracellular)
   Genes: SSUD9_1949

19. polyribonucleotide:phosphate adenylyltransferase (MNXR59152_i), EC 2.7.7.8
   A 3'-phosphopolynucleotide + phosphate <-> A 3'-phosphopolynucleotide + ADP  (intracellular)
   Genes: SSUD9_1949

20. ATP:polynucleotide adenylyltransferase (MNXR59150_i), EC 2.7.7.19, 2.7.7.48, 2.7.7.6
   ATP + A 3'-phosphopolynucleotide <-> diphosphate(3-) + A 3'-phosphopolynucleotide  (intracellular)
   Genes: SSUD9_0103 or SSUD9_0131 or SSUD9_0132 or SSUD9_0364 or SSUD9_0441

21. GTP:RNA guanylyltransferase (DNA-directed) (MNXR59156_i), EC 2.7.7.48, 2.7.7.6
   A 3'-phosphopolynucleotide + GTP <-> diphosphate(3-) + A 3'-phosphopolynucleotide  (intracellular)
   Genes: SSUD9_0103 or SSUD9_0131 or SSUD9_0132 or SSUD9_0364 or SSUD9_0441

22. Deoxyadenosine 5'-triphosphate:DNA deoxynucleotidyltransferase (DNA-directed) (MNXR14582_i), EC 2.7.7.7
   diphosphate(3-) + DNA <-> dATP + DNA  (intracellular)
   Genes: SSUD9_0002 or SSUD9_0607 or SSUD9_0832 or SSUD9_1431 or SSUD9_1531 or SSUD9_1637 or SSUD9_1972

23. 2'-Deoxyadenosine 5'-triphosphate:oxydized-thioredoxin 2'-oxidoreductase (MNXR4645_i), EC 1.17.4.2
   thioredoxin + ATP <-> thioredoxin disulfide + H2O + dATP  (intracellular)
   Genes: SSUD9_2123

24. ATP:dADP phosphotransferase (MNXR55765_i), EC 2.7.4.6
   ATP + dADP <-> dATP + ADP  (intracellular)
   Genes: SSUD9_0988 or SSUD9_1429

25. dATP:pyruvate 2-O-phosphotransferase (MNXR59224_i), EC 2.7.1.40
   pyruvate + dATP <-> H(+) + dADP + phosphoenolpyruvate  (intracellular)
   Genes: SSUD9_1429 or SSUD9_0988

26. 2'-Deoxyadenosine 5'-diphosphate:oxidized-thioredoxin 2'-oxidoreductase (MNXR55886_i), EC 1.17.4.1
   thioredoxin + ADP <-> thioredoxin disulfide + H2O + dADP  (intracellular)
   Genes: SSUD9_1365 or SSUD9_1366

27. ATP:dAMP phosphotransferase (MNXR55198_i), EC 2.7.4.11, 2.7.4.3
   dADP + ADP <-> ATP + dAMP  (intracellular)
   Genes: SSUD9_0099

28. 2'-Deoxyadenosine 5'-monophosphate phosphohydrolase (MNXR3879_i), EC 3.1.3.5
   H2O + dAMP <-> 2'-deoxyadenosine + phosphate  (intracellular)
   Genes: SSUD9_1529

29. Deoxyadenosine aminohydrolase (MNXR1403_i), EC 3.5.4.17, 3.5.4.4
   H(+) + H2O + 2'-deoxyadenosine <-> NH4(+) + 2'-deoxyinosine  (intracellular)
   Genes: SSUD9_1435

30. Deoxyinosine:orthophosphate ribosyltransferase (MNXR4527_i), EC 2.4.2.1, 2.4.2.4
   hypoxanthine + 2-deoxy-alpha-D-ribose 1-phosphate(2-) <-> phosphate + 2'-deoxyinosine  (intracellular)
   Genes: SSUD9_1456 or SSUD9_1457

31. Adenosine aminohydrolase (MNXR466_i), EC 3.5.4.4
   H(+) + H2O + adenosine <-> NH4(+) + inosine  (intracellular)
   Genes: SSUD9_1435

32. Inosine 5'-monophosphate phosphohydrolase (MNXR3873_i), EC 3.1.3.1, 3.1.3.31, 3.1.3.5
   inosine + phosphate <-> IMP(2-) + H2O  (intracellular)
   Genes: SSUD9_1529

33. IMP:NAD+ oxidoreductase (MNXR3100_i), EC 1.1.1.205
   H(+) + NADH(2-) + 5'-xanthylate(2-) <-> IMP(2-) + H2O + NAD(+)  (intracellular)
   Genes: SSUD9_2192

34. IMP:diphosphate phospho-D-ribosyltransferase (MNXR55640_i), EC 2.4.2.8
   hypoxanthine + 5-phosphoribosyl diphosphate <-> diphosphate(3-) + IMP(2-)  (intracellular)
   Genes: SSUD9_0014

35. Inosine 5'-triphosphate pyrophosphohydrolase (MNXR3904_i), EC 3.6.1.-, 3.6.1.19, 3.6.1.8
   H2O + ITP(3-) <-> H(+) + diphosphate(3-) + IMP(2-)  (intracellular)
   Genes: SSUD9_1714

36. IMP 1,2-hydrolase (decyclizing) (MNXR3099_i), EC 2.1.2.3, 3.5.4.10
   IMP(2-) + H2O <-> 5-formamido-1-(5-phospho-D-ribosyl)imidazole-4-carboxamide(2-)  (intracellular)
   Genes: SSUD9_0033

37. 10-Formyltetrahydrofolate:5'-phosphoribosyl-5-amino-4-imidazolecarboxamide formyltransferase (MNXR588_i), EC 2.1.2.3
   10-formyltetrahydrofolate(2-) + 5-amino-1-(5-phospho-D-ribosyl)imidazole-4-carboxamide(2-) <-> 5-formamido-1-(5-phospho-D-ribosyl)imidazole-4-carboxamide(2-) + (6S)-5,6,7,8-tetrahydrofolate  (intracellular)
   Genes: SSUD9_0033 or SSUD9_0032 or SSUD9_0864

38. 5-formaminoimidazole-4-carboxamide-1-beta-D-ribofuranosyl 5'-monophosphate synthetase (MNXR589_i), EC 6.3.4.-
   ATP + 5-amino-1-(5-phospho-D-ribosyl)imidazole-4-carboxamide(2-) + formate <-> 5-formamido-1-(5-phospho-D-ribosyl)imidazole-4-carboxamide(2-) + ADP + phosphate  (intracellular)
   Genes: SSUD9_0033

39. 10-Formyltetrahydrofolate:5'-phosphoribosylglycinamide formyltransferase (MNXR2551_i), EC 2.1.2.2
   H(+) + N(2)-formyl-N(1)-(5-phospho-D-ribosyl)glycinamide(2-) + (6S)-5,6,7,8-tetrahydrofolate <-> 10-formyltetrahydrofolate(2-) + N(1)-(5-phospho-D-ribosyl)glycinamide(1-)  (intracellular)
   Genes: SSUD9_0032 or SSUD9_0033 or SSUD9_0864

40. 5-Phospho-D-ribosylamine:glycine ligase (ADP-forming) (MNXR4421_i), EC 6.3.4.13
   H(+) + N(1)-(5-phospho-D-ribosyl)glycinamide(1-) + ADP + phosphate <-> glycine + ATP + 5-phosphonato-D-ribosylaminium(1-)  (intracellular)
   Genes: SSUD9_0038

41. 5'-Inosinate phosphoribohydrolase (MNXR56494_i), EC 3.2.2.12
   hypoxanthine + D-ribose 5-phosphate <-> IMP(2-) + H2O  (intracellular)
   Genes: SSUD9_0014

42. AMP:diphosphate phospho-D-ribosyltransferase (MNXR54984_i), EC 2.4.2.7, 2.4.2.8
   adenine + 5-phosphoribosyl diphosphate <-> diphosphate(3-) + AMP  (intracellular)
   Genes: SSUD9_0685

43. Xanthosine-5'-phosphate:ammonia ligase (AMP-forming) (MNXR2788_i), EC 6.3.4.1, 6.3.5.2
   2 H(+) + diphosphate(3-) + GMP(3-) + AMP <-> NH4(+) + 5'-xanthylate(2-) + ATP  (intracellular)
   Genes: SSUD9_1008

44. ATP:carbamate phosphotransferase (MNXR1064_i), EC 2.7.2.2
   2 H(+) + carbamoyl phosphate(2-) + ADP <-> CO(2) + NH4(+) + ATP  (intracellular)
   Genes: SSUD9_0791

45. XMP:pyrophosphate phosphoribosyltransferase (MNXR56050_i), EC 2.4.2.22, 2.4.2.8
   9H-xanthine + 5-phosphoribosyl diphosphate <-> diphosphate(3-) + 5'-xanthylate(2-)  (intracellular)
   Genes: SSUD9_0014

46. GMP:diphosphate 5-phospho-alpha-D-ribosyltransferase (MNXR55611_i), EC 2.4.2.22, 2.4.2.7, 2.4.2.8
   guanine + 5-phosphoribosyl diphosphate <-> diphosphate(3-) + GMP(3-)  (intracellular)
   Genes: SSUD9_0014 or SSUD9_0685

47. Guanosine 5'-monophosphate phosphohydrolase (MNXR3882_i), EC 3.1.3.1, 3.1.3.2, 3.1.3.25, 3.1.3.31, 3.1.3.5, 3.1.3.6, 3.6.1.11
   guanosine + phosphate <-> GMP(3-) + H2O  (intracellular)
   Genes: SSUD9_1529

48. GTP diphosphohydrolase (diphosphate-forming) (MNXR3897_i), EC 3.5.4.25, 3.6.1.19, 3.6.1.55, 3.6.1.8, 3.6.1.9
   H2O + GTP <-> H(+) + diphosphate(3-) + GMP(3-)  (intracellular)
   Genes: SSUD9_1714

49. Deoxyguanosine 5'-triphosphate:DNA deoxynucleotidyltransferase (DNA-directed) (MNXR14583_i), EC 2.7.7.7
   diphosphate(3-) + DNA <-> dGTP(3-) + DNA  (intracellular)
   Genes: SSUD9_0002 or SSUD9_0607 or SSUD9_0832 or SSUD9_1431 or SSUD9_1531 or SSUD9_1637 or SSUD9_1972

50. ATP:dGDP phosphotransferase (MNXR55762_i), EC 2.7.4.6
   H(+) + ATP + dGDP <-> dGTP(3-) + ADP  (intracellular)
   Genes: SSUD9_0988 or SSUD9_1429

51. 2'-Deoxyguanosine 5'-triphosphate:oxydized-thioredoxin 2'-oxidoreductase (MNXR4647_i), EC 1.17.4.2
   thioredoxin + GTP <-> thioredoxin disulfide + H2O + dGTP(3-)  (intracellular)
   Genes: SSUD9_2123

52. dGTP:pyruvate 2-O-phosphotransferase (MNXR59293_i), EC 2.7.1.40
   pyruvate + dGTP(3-) <-> H(+) + dGDP + phosphoenolpyruvate  (intracellular)
   Genes: SSUD9_1429 or SSUD9_0988

53. XTP pyrophosphohydrolase (MNXR3896_i), EC 3.6.1.-, 3.6.1.19
   H(+) + diphosphate(3-) + 5'-xanthylate(2-) <-> XTP(3-) + H2O  (intracellular)
   Genes: SSUD9_1714

54. 2'-Deoxyinosine-5'-triphosphate pyrophosphohydrolase (MNXR55792_i), EC 3.6.1.-, 3.6.1.19
   dITP + H2O <-> H(+) + diphosphate(3-) + dIMP  (intracellular)
   Genes: SSUD9_1714

55. 1-(5'-Phosphoribosyl)-5-amino-4-imidazolecarboxamide:pyrophosphate phosphoribosyltransferase (MNXR54985_i), EC 2.4.2.7
   5-phosphoribosyl diphosphate + 5-amino-4-imidazolecarboxyamide <-> diphosphate(3-) + 5-amino-1-(5-phospho-D-ribosyl)imidazole-4-carboxamide(2-)  (intracellular)
   Genes: SSUD9_0685

56. 1-(5'-Phosphoribosyl)-5-amino-4-(N-succinocarboxamide)-imidazole AMP-lyase (MNXR515_i), EC 4.3.2.2
   (2S)-2-[5-amino-1-(5-O-phosphonato-beta-D-ribosyl)imidazole-4-carboxamido]succinate <-> 5-amino-1-(5-phospho-D-ribosyl)imidazole-4-carboxamide(2-) + fumarate(2-)  (intracellular)
   Genes: SSUD9_0042

57. Xanthosine 5'-phosphate phosphohydrolase (MNXR3872_i), EC 3.1.3.5
   H2O + 5'-xanthylate(2-) <-> xanthosine + phosphate  (intracellular)
   Genes: SSUD9_1529

58. Xanthosine:orthophosphate ribosyltransferase (MNXR4528_i), EC 2.4.2.-, 2.4.2.1
   9H-xanthine + alpha-D-ribose 1-phosphate(2-) <-> xanthosine + phosphate  (intracellular)
   Genes: SSUD9_1456 or SSUD9_1457

59. inosine:phosphate alpha-D-ribosyltransferase (MNXR4526_i), EC 2.4.2.1, 2.4.2.15, 2.4.2.44
   hypoxanthine + alpha-D-ribose 1-phosphate(2-) <-> inosine + phosphate  (intracellular)
   Genes: SSUD9_1456 or SSUD9_1457

60. Deoxyadenosine:orthophosphate ribosyltransferase (MNXR4523_i), EC 2.4.2.1, 2.4.2.4
   adenine + 2-deoxy-alpha-D-ribose 1-phosphate(2-) <-> 2'-deoxyadenosine + phosphate  (intracellular)
   Genes: SSUD9_1456 or SSUD9_1457

61. ATP:deoxyadenosine 5'-phosphotransferase (MNXR1405_i), EC 2.7.1.74, 2.7.1.76
   H(+) + dAMP + ADP <-> ATP + 2'-deoxyadenosine  (intracellular)
   Genes: SSUD9_1529

62. ATP:GDP phosphotransferase (MNXR55757_i), EC 2.7.4.6, 2.7.4.8
   H(+) + GTP + ADP <-> ATP + GDP(2-)  (intracellular)
   Genes: SSUD9_0988 or SSUD9_1429

63. ATP:D-ribose-5-phosphate diphosphotransferase (MNXR55861_i), EC 2.7.6.1
   H(+) + AMP + 5-phosphoribosyl diphosphate <-> ATP + D-ribose 5-phosphate  (intracellular)
   Genes: SSUD9_0023 or SSUD9_1241

64. D-Ribose 1,5-phosphomutase (MNXR55844_i), EC 5.4.2.2, 5.4.2.7
   alpha-D-ribose 1-phosphate(2-) <-> D-ribose 5-phosphate  (intracellular)
   Genes: SSUD9_1459 or SSUD9_0860

65. ADP-ribose ribophosphohydrolase (MNXR54983_i), EC 3.6.1.-, 3.6.1.13, 3.6.1.21, 3.6.1.53
   H2O + ADP-D-ribose <-> 2 H(+) + AMP + D-ribose 5-phosphate  (intracellular)
   Genes: SSUD9_1578

66. 1-(5-Phosphoribosyl)-5-amino-4-carboxyimidazole:L-aspartate ligase (ADP-forming) (MNXR4425_i), EC 6.3.2.6
   H(+) + (2S)-2-[5-amino-1-(5-O-phosphonato-beta-D-ribosyl)imidazole-4-carboxamido]succinate + ADP + phosphate <-> ATP + L-aspartate(1-) + 5-amino-1-(5-phosphonato-D-ribosyl)imidazole-4-carboxylate  (intracellular)
   Genes: SSUD9_0028

67. 5-carboxyamino-1-(5-phospho-D-ribosyl)imidazole carboxymutase (MNXR591_i), EC 5.4.99.18
   5-amino-1-(5-phosphonato-D-ribosyl)imidazole-4-carboxylate <-> 5-carboxylatoamino-1-(5-O-phosphonato-D-ribosyl)imidazole(3-)  (intracellular)
   Genes: SSUD9_0039

68. ATP:ADP phosphatransferase (MNXR883_i), EC 2.4.2.12, 2.7.4.6, 3.6.4.10
   ATP + ADP <-> ATP + ADP  (intracellular)
   Genes: SSUD9_0988 or SSUD9_1429

69. ATP:AMP phosphotransferase (MNXR479_i), EC 2.7.4.3
   AMP + ATP <-> 2 ADP  (intracellular)
   Genes: SSUD9_0099

70. ATP:IDP phosphotransferase (MNXR55766_i), EC 2.7.4.6
   H(+) + ATP + IDP <-> ITP(3-) + ADP  (intracellular)
   Genes: SSUD9_0988

71. ATP:GTP 3'-diphosphotransferase (MNXR55610_i), EC 2.7.6.5
   H(+) + AMP + guanosine 3'-diphosphate 5'-triphosphate <-> ATP + GTP  (intracellular)
   Genes: SSUD9_1239 or SSUD9_2107

72. 2',3'-Cyclic GMP 3'-nucleotidohydrolase (MNXR37_i), EC 3.1.4.16
   H2O + 2',3'-cyclic GMP <-> H(+) + 3'-GMP  (intracellular)
   Genes: SSUD9_2108

73. 2',3'-Cyclic AMP 3'-nucleotidohydrolase (MNXR36_i), EC 3.1.4.16
   H2O + 2',3'-cyclic AMP <-> H(+) + 3'-AMP  (intracellular)
   Genes: SSUD9_2108

74. ATP:dIDP phosphotransferase (MNXR55758_i), EC 2.7.4.6
   dIDP + ATP <-> dITP + ADP  (intracellular)
   Genes: SSUD9_0988

75. ATP:adenosine 5'-phosphotransferase (MNXR486_i), EC 2.7.1.20, 2.7.1.74
   H(+) + AMP + ADP <-> adenosine + ATP  (intracellular)
   Genes: SSUD9_1529

76. Adenosine 5'-monophosphate phosphohydrolase (MNXR3880_i), EC 3.1.3.1, 3.1.3.2, 3.1.3.31, 3.1.3.5, 3.1.3.6, 3.6.1.11, 3.6.1.5, 3.6.1.9
   adenosine + phosphate <-> AMP + H2O  (intracellular)
   Genes: SSUD9_1529

77. Adenosine:phosphate alpha-D-ribosyltransferase (MNXR4522_i), EC 2.4.2.1, 2.4.2.28
   adenosine + phosphate <-> adenine + alpha-D-ribose 1-phosphate(2-)  (intracellular)
   Genes: SSUD9_1456 or SSUD9_1457

78. Adenosine ribohydrolase (MNXR56080_i), EC 3.2.2.1, 3.2.2.7, 3.2.2.8
   H2O + adenosine <-> adenine + beta-D-ribose  (intracellular)
   Genes: SSUD9_1456 or SSUD9_1457

79. guanosine:phosphate alpha-D-ribosyltransferase (MNXR4524_i), EC 2.4.2.1, 2.4.2.15
   guanine + alpha-D-ribose 1-phosphate(2-) <-> guanosine + phosphate  (intracellular)
   Genes: SSUD9_1456 or SSUD9_1457